One subsystem of O_786 (SysBioChalmers/EnzymeConstrained_humanModels), a genome-scale metabolic model of Homo sapiens: 1747 reactions and 337 genes (part 4 of 9).

570. HMR_5726
   leucine [extracellular] + methionine [cytosol] + Na+ [extracellular] -> leucine [cytosol] + methionine [extracellular] + Na+ [cytosol]
   Genes: SLC7A6
   Evidence: PMID 14770309, 14770310

571. HMR_5640
   leucine [cytosol] + Na+ [extracellular] + serine [extracellular] -> leucine [extracellular] + Na+ [cytosol] + serine [cytosol]
   Genes: SLC7A6 or SLC7A5
   Evidence: PMID 14770309, 14770310

572. HMR_5725
   leucine [extracellular] + Na+ [extracellular] + serine [cytosol] -> leucine [cytosol] + Na+ [cytosol] + serine [extracellular]
   Genes: SLC7A6
   Evidence: PMID 14770309, 14770310

573. HMR_5655
   leucine [cytosol] + methionine [extracellular] + Na+ [extracellular] -> leucine [extracellular] + methionine [cytosol] + Na+ [cytosol]
   Genes: SLC7A6 or SLC7A5
   Evidence: PMID 14770309, 14770310

574. HMR_5727
   leucine [extracellular] + Na+ [extracellular] + tryptophan [cytosol] -> leucine [cytosol] + Na+ [cytosol] + tryptophan [extracellular]
   Genes: SLC7A6
   Evidence: PMID 14770309, 14770310

575. HMR_5670
   leucine [cytosol] + Na+ [extracellular] + tryptophan [extracellular] -> leucine [extracellular] + Na+ [cytosol] + tryptophan [cytosol]
   Genes: SLC7A6 or SLC7A5
   Evidence: PMID 14770309, 14770310

576. HMR_5728
   leucine [extracellular] + Na+ [extracellular] + phenylalanine [cytosol] -> leucine [cytosol] + Na+ [cytosol] + phenylalanine [extracellular]
   Genes: SLC7A6
   Evidence: PMID 14770309, 14770310

577. HMR_5685
   leucine [cytosol] + Na+ [extracellular] + phenylalanine [extracellular] -> leucine [extracellular] + Na+ [cytosol] + phenylalanine [cytosol]
   Genes: SLC7A6
   Evidence: PMID 14770309, 14770310

578. HMR_5729
   leucine [extracellular] + Na+ [extracellular] + tyrosine [cytosol] -> leucine [cytosol] + Na+ [cytosol] + tyrosine [extracellular]
   Genes: SLC7A6
   Evidence: PMID 14770309, 14770310

579. HMR_5700
   leucine [cytosol] + Na+ [extracellular] + tyrosine [extracellular] -> leucine [extracellular] + Na+ [cytosol] + tyrosine [cytosol]
   Genes: SLC7A6
   Evidence: PMID 14770309, 14770310

580. HMR_5731
   leucine [extracellular] + Na+ [extracellular] + proline [cytosol] -> leucine [cytosol] + Na+ [cytosol] + proline [extracellular]
   Genes: SLC7A6
   Evidence: PMID 14770309, 14770310

581. HMR_5746
   leucine [cytosol] + Na+ [extracellular] + proline [extracellular] -> leucine [extracellular] + Na+ [cytosol] + proline [cytosol]
   Genes: SLC7A6
   Evidence: PMID 14770309, 14770310

582. HMR_5733
   leucine [extracellular] + Na+ [extracellular] + valine [cytosol] -> leucine [cytosol] + Na+ [cytosol] + valine [extracellular]
   Genes: SLC7A6
   Evidence: PMID 14770309, 14770310

583. HMR_5776
   leucine [cytosol] + Na+ [extracellular] + valine [extracellular] -> leucine [extracellular] + Na+ [cytosol] + valine [cytosol]
   Genes: SLC7A6
   Evidence: PMID 14770309, 14770310

584. HMR_5734
   leucine [extracellular] + Na+ [extracellular] + threonine [cytosol] -> leucine [cytosol] + Na+ [cytosol] + threonine [extracellular]
   Genes: SLC7A6
   Evidence: PMID 14770309, 14770310

585. HMR_5791
   leucine [cytosol] + Na+ [extracellular] + threonine [extracellular] -> leucine [extracellular] + Na+ [cytosol] + threonine [cytosol]
   Genes: SLC7A6
   Evidence: PMID 14770309, 14770310

586. HMR_5872
   leucine [extracellular] + lysine [cytosol] + Na+ [extracellular] -> leucine [cytosol] + lysine [extracellular] + Na+ [cytosol]
   Genes: SLC7A6
   Evidence: PMID 14770309, 14770310

587. Transport of 3, 4-Dihydroxy-L-Phenylalanine by Lat1 in Association with 4F2Hc, Across the Apical Surface of the Membranes
   L-dopa [extracellular] + leucine [cytosol] -> L-dopa [cytosol] + leucine [extracellular]
   Genes: SLC7A5 and SLC3A2
   Evidence: PMID 19035290, 12634921, 11901210

588. HMR_5873
   arginine [cytosol] + leucine [extracellular] + Na+ [extracellular] -> arginine [extracellular] + leucine [cytosol] + Na+ [cytosol]
   Genes: SLC7A6 or SLC7A7 or SLC3A2
   Evidence: PMID 14770309, 14770310

589. Hydrolysis of Leucylleucine, EC 3.4.13
   H2O + Leucylleucine <-> 2 leucine  (cytosol)
   Genes: LAP3
   Evidence: PMID 1908238, 1931152

590. Transport of L-Kynurenine, EC 5.1.3.1
   leucine [cytosol] + kynurenine [extracellular] <-> kynurenine [cytosol] + leucine [extracellular]
   Genes: SLC43A1

591. Transport of L-Kynurenine
   kynurenine [extracellular] <-> kynurenine [cytosol]
   Genes: SLC43A1 or SLC43A2

592. HMR_5874
   leucine [extracellular] + Na+ [extracellular] + ornithine [cytosol] -> leucine [cytosol] + Na+ [cytosol] + ornithine [extracellular]
   Genes: SLC7A6
   Evidence: PMID 14770309, 14770310

593. HMR_5875
   histidine [cytosol] + leucine [extracellular] + Na+ [extracellular] -> histidine [extracellular] + leucine [cytosol] + Na+ [cytosol]
   Genes: SLC7A6
   Evidence: PMID 14770309, 14770310

594. HMR_6384
   H+ [cytosol] + histidine [extracellular] + Na+ [extracellular] -> H+ [extracellular] + histidine [cytosol] + Na+ [cytosol]
   Genes: SLC38A5 or SLC38A2
   Evidence: PMID 12845534

595. HMR_5830
   glycine [extracellular] + histidine [cytosol] + Na+ [extracellular] -> glycine [cytosol] + histidine [extracellular] + Na+ [cytosol]
   Genes: SLC7A6
   Evidence: PMID 14770309, 14770310

596. HMR 9593
   chloride [extracellular] + histidine [extracellular] + 2 Na+ [extracellular] -> chloride [cytosol] + histidine [cytosol] + 2 Na+ [cytosol]
   Genes: SLC6A9

597. HMR_5835
   alanine [extracellular] + histidine [cytosol] + Na+ [extracellular] -> alanine [cytosol] + histidine [extracellular] + Na+ [cytosol]
   Genes: SLC7A6
   Evidence: PMID 14770309, 14770310

598. Transport of L-Histidine by Y+Lat1 Or Y+Lat2 Transporters
   arginine [cytosol] + histidine [extracellular] + Na+ [extracellular] -> arginine [extracellular] + histidine [cytosol] + Na+ [cytosol]
   Genes: (SLC7A6 and SLC3A2) or (SLC7A7 and SLC3A2)
   Evidence: PMID 11546643, 18195088

599. HMR_5840
   glutamine [extracellular] + histidine [cytosol] + Na+ [extracellular] -> glutamine [cytosol] + histidine [extracellular] + Na+ [cytosol]
   Genes: SLC7A6
   Evidence: PMID 14770309, 14770310

600. Transport of Histidine by Y+Lat1 Or Y+Lat2 with Symporter of H
   arginine [cytosol] + H+ [extracellular] + histidine [extracellular] -> arginine [extracellular] + H+ [cytosol] + histidine [cytosol]
   Genes: (SLC7A6 and SLC3A2) or (SLC7A7 and SLC3A2)
   Evidence: PMID 11546643, 18195088

601. HMR_5845
   histidine [cytosol] + Na+ [extracellular] + serine [extracellular] -> histidine [extracellular] + Na+ [cytosol] + serine [cytosol]
   Genes: SLC7A6
   Evidence: PMID 14770309, 14770310

602. HMR_5503
   serine [cytosol] + tyrosine [extracellular] <-> serine [extracellular] + tyrosine [cytosol]
   Genes: SLC7A5
   Evidence: PMID 14770309, 14770310

603. HMR_5508
   serine [cytosol] + valine [extracellular] <-> serine [extracellular] + valine [cytosol]
   Genes: SLC7A5
   Evidence: PMID 14770309, 14770310

604. HMR_5509
   serine [cytosol] + threonine [extracellular] <-> serine [extracellular] + threonine [cytosol]
   Genes: SLC7A5
   Evidence: PMID 14770309, 14770310

605. HMR_5636
   Na+ [extracellular] + serine [extracellular] + tryptophan [cytosol] -> Na+ [cytosol] + serine [cytosol] + tryptophan [extracellular]
   Genes: SLC7A6 or SLC7A5
   Evidence: PMID 14770309, 14770310

606. HMR_5665
   Na+ [extracellular] + serine [cytosol] + tryptophan [extracellular] -> Na+ [cytosol] + serine [extracellular] + tryptophan [cytosol]
   Genes: SLC7A6 or SLC7A5
   Evidence: PMID 14770309, 14770310

607. HMR_5638
   Na+ [extracellular] + serine [extracellular] + tyrosine [cytosol] -> Na+ [cytosol] + serine [cytosol] + tyrosine [extracellular]
   Genes: SLC7A6 or SLC7A5
   Evidence: PMID 14770309, 14770310

608. HMR_5695
   Na+ [extracellular] + serine [cytosol] + tyrosine [extracellular] -> Na+ [cytosol] + serine [extracellular] + tyrosine [cytosol]
   Genes: SLC7A6
   Evidence: PMID 14770309, 14770310

609. HMR_5641
   Na+ [extracellular] + proline [cytosol] + serine [extracellular] -> Na+ [cytosol] + proline [extracellular] + serine [cytosol]
   Genes: SLC7A6 or SLC7A5
   Evidence: PMID 14770309, 14770310

610. HMR_5527
   proline [cytosol] + tryptophan [extracellular] <-> proline [extracellular] + tryptophan [cytosol]
   Genes: SLC7A5 or ABCA1
   Evidence: PMID 14770309, 14770310

611. HMR_5544
   proline [cytosol] + tyrosine [extracellular] <-> proline [extracellular] + tyrosine [cytosol]
   Genes: SLC7A5
   Evidence: PMID 14770309, 14770310

612. HMR_5564
   proline [cytosol] + valine [extracellular] <-> proline [extracellular] + valine [cytosol]
   Genes: SLC7A5
   Evidence: PMID 14770309, 14770310

613. HMR_5565
   proline [cytosol] + threonine [extracellular] <-> proline [extracellular] + threonine [cytosol]
   Genes: SLC7A5
   Evidence: PMID 14770309, 14770310

614. HMR_5740
   Na+ [extracellular] + proline [extracellular] + serine [cytosol] -> Na+ [cytosol] + proline [cytosol] + serine [extracellular]
   Genes: SLC7A6
   Evidence: PMID 14770309, 14770310

615. HMR_5656
   methionine [extracellular] + Na+ [extracellular] + proline [cytosol] -> methionine [cytosol] + Na+ [cytosol] + proline [extracellular]
   Genes: SLC7A6 or SLC7A5
   Evidence: PMID 14770309, 14770310

616. HMR_5741
   methionine [cytosol] + Na+ [extracellular] + proline [extracellular] -> methionine [extracellular] + Na+ [cytosol] + proline [cytosol]
   Genes: SLC7A6
   Evidence: PMID 14770309, 14770310

617. HMR_5658
   methionine [extracellular] + Na+ [extracellular] + valine [cytosol] -> methionine [cytosol] + Na+ [cytosol] + valine [extracellular]
   Genes: SLC7A6 or SLC7A5
   Evidence: PMID 14770309, 14770310

618. HMR_5771
   methionine [cytosol] + Na+ [extracellular] + valine [extracellular] -> methionine [extracellular] + Na+ [cytosol] + valine [cytosol]
   Genes: SLC7A6
   Evidence: PMID 14770309, 14770310

619. HMR_5659
   methionine [extracellular] + Na+ [extracellular] + threonine [cytosol] -> methionine [cytosol] + Na+ [cytosol] + threonine [extracellular]
   Genes: SLC7A6 or SLC7A5
   Evidence: PMID 14770309, 14770310

620. HMR_5786
   methionine [cytosol] + Na+ [extracellular] + threonine [extracellular] -> methionine [extracellular] + Na+ [cytosol] + threonine [cytosol]
   Genes: SLC7A6
   Evidence: PMID 14770309, 14770310

621. HMR_5847
   lysine [cytosol] + methionine [extracellular] + Na+ [extracellular] -> lysine [extracellular] + methionine [cytosol] + Na+ [cytosol]
   Genes: SLC7A6
   Evidence: PMID 14770309, 14770310

622. HMR_5848
   arginine [cytosol] + methionine [extracellular] + Na+ [extracellular] -> arginine [extracellular] + methionine [cytosol] + Na+ [cytosol]
   Genes: SLC7A6
   Evidence: PMID 14770309, 14770310

623. HMR_5849
   methionine [extracellular] + Na+ [extracellular] + ornithine [cytosol] -> methionine [cytosol] + Na+ [cytosol] + ornithine [extracellular]
   Genes: SLC7A6
   Evidence: PMID 14770309, 14770310

624. HMR_5850
   histidine [cytosol] + methionine [extracellular] + Na+ [extracellular] -> histidine [extracellular] + methionine [cytosol] + Na+ [cytosol]
   Genes: SLC7A6
   Evidence: PMID 14770309, 14770310

625. HMR_5851
   citrulline [cytosol] + methionine [extracellular] + Na+ [extracellular] -> citrulline [extracellular] + methionine [cytosol] + Na+ [cytosol]
   Genes: SLC7A6
   Evidence: PMID 14770309, 14770310

626. HMR_9597
   chloride [extracellular] + methionine [extracellular] + 2 Na+ [extracellular] -> chloride [cytosol] + methionine [cytosol] + 2 Na+ [cytosol]
   Genes: SLC6A9

627. Transport of Methionine by Y+Lat1 Or Y+Lat2 with Symporter of H
   arginine [cytosol] + H+ [extracellular] + methionine [extracellular] -> arginine [extracellular] + H+ [cytosol] + methionine [cytosol]
   Genes: (SLC7A6 and SLC3A2) or (SLC7A7 and SLC3A2)
   Evidence: PMID 11546643, 18195088

628. HMR_5530
   threonine [cytosol] + tryptophan [extracellular] <-> threonine [extracellular] + tryptophan [cytosol]
   Genes: SLC7A5 or ABCA1
   Evidence: PMID 14770309, 14770310

629. HMR_5091
   threonine [extracellular] -> threonine [cytosol]
   Genes: SLC7A5 or SLC36A1 or SLC7A1 or SLC43A1 or SLC7A7 or SLC43A2
   Evidence: PMID 12930836, 16288981, 911815, 10049700, 10574970, 11389679, 11557028, 11564694, 12824232, 14574404

630. HMR_5547
   threonine [cytosol] + tyrosine [extracellular] <-> threonine [extracellular] + tyrosine [cytosol]
   Genes: SLC7A5
   Evidence: PMID 14770309, 14770310

631. HMR_5326
   Na+ [extracellular] + threonine [extracellular] -> Na+ [cytosol] + threonine [cytosol]
   Genes: SLC38A1 or SLC38A2
   Evidence: PMID 12845534, 10823827, 11452978, 15632147

632. HMR_5572
   threonine [cytosol] + valine [extracellular] <-> threonine [extracellular] + valine [cytosol]
   Genes: SLC7A5
   Evidence: PMID 14770309, 14770310

633. HMR_5785
   Na+ [extracellular] + serine [cytosol] + threonine [extracellular] -> Na+ [cytosol] + serine [extracellular] + threonine [cytosol]
   Genes: SLC7A6 or SLC1A5 or SLC1A4
   Evidence: PMID 14770309, 14770310

634. HMR_5643
   Na+ [extracellular] + serine [extracellular] + valine [cytosol] -> Na+ [cytosol] + serine [cytosol] + valine [extracellular]
   Genes: SLC7A6 or SLC7A5
   Evidence: PMID 14770309, 14770310

635. HMR_5770
   Na+ [extracellular] + serine [cytosol] + valine [extracellular] -> Na+ [cytosol] + serine [extracellular] + valine [cytosol]
   Genes: SLC7A6
   Evidence: PMID 14770309, 14770310

636. HMR_5644
   Na+ [extracellular] + serine [extracellular] + threonine [cytosol] -> Na+ [cytosol] + serine [cytosol] + threonine [extracellular]
   Genes: SLC7A6 or SLC1A5 or SLC1A4
   Evidence: PMID 14770309, 14770310

637. HMR_5114
   serine [cytosol] -> serine [mitochondria]
   Genes: SFXN3 or SFXN1
   Evidence: PMID 30442778

638. HMR_5787
   Na+ [extracellular] + threonine [extracellular] + tryptophan [cytosol] -> Na+ [cytosol] + threonine [cytosol] + tryptophan [extracellular]
   Genes: SLC7A6
   Evidence: PMID 14770309, 14770310

639. HMR_5674
   Na+ [extracellular] + threonine [cytosol] + tryptophan [extracellular] -> Na+ [cytosol] + threonine [extracellular] + tryptophan [cytosol]
   Genes: SLC7A6 or SLC7A5
   Evidence: PMID 14770309, 14770310

640. HMR_5788
   Na+ [extracellular] + phenylalanine [cytosol] + threonine [extracellular] -> Na+ [cytosol] + phenylalanine [extracellular] + threonine [cytosol]
   Genes: SLC7A6
   Evidence: PMID 14770309, 14770310

641. HMR_5682
   Na+ [extracellular] + phenylalanine [extracellular] + tryptophan [cytosol] -> Na+ [cytosol] + phenylalanine [cytosol] + tryptophan [extracellular]
   Genes: SLC7A6
   Evidence: PMID 14770309, 14770310

642. HMR_5667
   Na+ [extracellular] + phenylalanine [cytosol] + tryptophan [extracellular] -> Na+ [cytosol] + phenylalanine [extracellular] + tryptophan [cytosol]
   Genes: SLC7A6 or SLC7A5
   Evidence: PMID 14770309, 14770310

643. HMR_5683
   Na+ [extracellular] + phenylalanine [extracellular] + tyrosine [cytosol] -> Na+ [cytosol] + phenylalanine [cytosol] + tyrosine [extracellular]
   Genes: SLC7A6
   Evidence: PMID 14770309, 14770310

644. HMR_5698
   Na+ [extracellular] + phenylalanine [cytosol] + tyrosine [extracellular] -> Na+ [cytosol] + phenylalanine [extracellular] + tyrosine [cytosol]
   Genes: SLC7A6
   Evidence: PMID 14770309, 14770310

645. HMR_5686
   Na+ [extracellular] + phenylalanine [extracellular] + proline [cytosol] -> Na+ [cytosol] + phenylalanine [cytosol] + proline [extracellular]
   Genes: SLC7A6
   Evidence: PMID 14770309, 14770310

646. HMR_5743
   Na+ [extracellular] + phenylalanine [cytosol] + proline [extracellular] -> Na+ [cytosol] + phenylalanine [extracellular] + proline [cytosol]
   Genes: SLC7A6
   Evidence: PMID 14770309, 14770310

647. HMR_5688
   Na+ [extracellular] + phenylalanine [extracellular] + valine [cytosol] -> Na+ [cytosol] + phenylalanine [cytosol] + valine [extracellular]
   Genes: SLC7A6
   Evidence: PMID 14770309, 14770310

648. HMR_5773
   Na+ [extracellular] + phenylalanine [cytosol] + valine [extracellular] -> Na+ [cytosol] + phenylalanine [extracellular] + valine [cytosol]
   Genes: SLC7A6
   Evidence: PMID 14770309, 14770310

649. HMR_5689
   Na+ [extracellular] + phenylalanine [extracellular] + threonine [cytosol] -> Na+ [cytosol] + phenylalanine [cytosol] + threonine [extracellular]
   Genes: SLC7A6
   Evidence: PMID 14770309, 14770310

650. HMR_5789
   Na+ [extracellular] + threonine [extracellular] + tyrosine [cytosol] -> Na+ [cytosol] + threonine [cytosol] + tyrosine [extracellular]
   Genes: SLC7A6
   Evidence: PMID 14770309, 14770310

651. HMR_5704
   Na+ [extracellular] + threonine [cytosol] + tyrosine [extracellular] -> Na+ [cytosol] + threonine [extracellular] + tyrosine [cytosol]
   Genes: SLC7A6
   Evidence: PMID 14770309, 14770310

652. HMR_5792
   Na+ [extracellular] + proline [cytosol] + threonine [extracellular] -> Na+ [cytosol] + proline [extracellular] + threonine [cytosol]
   Genes: SLC7A6
   Evidence: PMID 14770309, 14770310

653. HMR_5742
   Na+ [extracellular] + proline [extracellular] + tryptophan [cytosol] -> Na+ [cytosol] + proline [cytosol] + tryptophan [extracellular]
   Genes: SLC7A6
   Evidence: PMID 14770309, 14770310

654. HMR_5671
   Na+ [extracellular] + proline [cytosol] + tryptophan [extracellular] -> Na+ [cytosol] + proline [extracellular] + tryptophan [cytosol]
   Genes: SLC7A6 or SLC7A5
   Evidence: PMID 14770309, 14770310

655. HMR_5744
   Na+ [extracellular] + proline [extracellular] + tyrosine [cytosol] -> Na+ [cytosol] + proline [cytosol] + tyrosine [extracellular]
   Genes: SLC7A6
   Evidence: PMID 14770309, 14770310

656. HMR_5701
   Na+ [extracellular] + proline [cytosol] + tyrosine [extracellular] -> Na+ [cytosol] + proline [extracellular] + tyrosine [cytosol]
   Genes: SLC7A6
   Evidence: PMID 14770309, 14770310

657. HMR_5748
   Na+ [extracellular] + proline [extracellular] + valine [cytosol] -> Na+ [cytosol] + proline [cytosol] + valine [extracellular]
   Genes: SLC7A6
   Evidence: PMID 14770309, 14770310

658. HMR_5777
   Na+ [extracellular] + proline [cytosol] + valine [extracellular] -> Na+ [cytosol] + proline [extracellular] + valine [cytosol]
   Genes: SLC7A6
   Evidence: PMID 14770309, 14770310

659. HMR_5749
   Na+ [extracellular] + proline [extracellular] + threonine [cytosol] -> Na+ [cytosol] + proline [cytosol] + threonine [extracellular]
   Genes: SLC7A6
   Evidence: PMID 14770309, 14770310

660. Transport of L-Proline   via Proton Symport, Reversible, Lysosomal, EC 1.14.11.2
   H+ [lysosome] + proline [lysosome] <-> H+ [cytosol] + proline [cytosol]
   Genes: SLC36A1
   Evidence: PMID 11390972, 11959859

661. Aspartate Intake by System Asct-1 Transporter
   aspartate [extracellular] + Na+ [extracellular] + proline [cytosol] -> aspartate [cytosol] + Na+ [cytosol] + proline [extracellular]
   Genes: SLC1A4
   Evidence: PMID 14502423, 11824937

662. HMR_3863
   3-sulfinoalanine [cytosol] + aspartate [mitochondria] <-> 3-sulfinoalanine [mitochondria] + aspartate [cytosol]
   Genes: SLC25A13 or SLC25A12

663. HMR 3864
   3-sulfinoalanine [mitochondria] + glutamate [cytosol] + H+ [inner mitochondria] -> 3-sulfinoalanine [cytosol] + glutamate [mitochondria] + H+ [mitochondria]
   Genes: SLC25A13 or SLC25A12

664. HMR_5877
   lysine [cytosol] + Na+ [extracellular] + proline [extracellular] -> lysine [extracellular] + Na+ [cytosol] + proline [cytosol]
   Genes: SLC7A6
   Evidence: PMID 14770309, 14770310

665. Glutamate Intake by System Asct-1 Transporter
   glutamate [extracellular] + Na+ [extracellular] + proline [cytosol] -> glutamate [cytosol] + Na+ [cytosol] + proline [extracellular]
   Genes: SLC1A4
   Evidence: PMID 14502423, 11824937

666. HMR_4931
   cystine [extracellular] + glutamate [cytosol] -> cystine [cytosol] + glutamate [extracellular]
   Genes: SLC7A11 and SLC3A2
   Evidence: PMID 14770309, 14770310

667. HMR_4932
   glutamate [extracellular] + H+ [extracellular] + K+ [cytosol] + 3 Na+ [extracellular] -> glutamate [cytosol] + H+ [cytosol] + K+ [extracellular] + 3 Na+ [cytosol]
   Genes: SLC1A3 or SLC1A1
   Evidence: PMID 14530974

668. HMR_3825
   aspartate [mitochondria] + glutamate [cytosol] + H+ [inner mitochondria] -> aspartate [cytosol] + glutamate [mitochondria] + H+ [mitochondria]
   Genes: SLC25A13 or SLC25A12
   Evidence: PMID 14598172, 18406340

669. HMR_5122
   glutamate [cytosol] + H+ [cytosol] -> glutamate [mitochondria] + H+ [mitochondria]
   Genes: SLC25A22
   Evidence: PMID 14598172, 8132483

670. HMR_5330
   glutamate [extracellular] + Na+ [extracellular] -> glutamate [cytosol] + Na+ [cytosol]
   Genes: SLC1A3 or SLC1A1 or SLC25A20
   Evidence: PMID 10823827

671. HMR_5878
   arginine [cytosol] + Na+ [extracellular] + proline [extracellular] -> arginine [extracellular] + Na+ [cytosol] + proline [cytosol]
   Genes: SLC7A6
   Evidence: PMID 14770309, 14770310

672. HMR_5879
   Na+ [extracellular] + ornithine [cytosol] + proline [extracellular] -> Na+ [cytosol] + ornithine [extracellular] + proline [cytosol]
   Genes: SLC7A6
   Evidence: PMID 14770309, 14770310

673. HMR_5880
   histidine [cytosol] + Na+ [extracellular] + proline [extracellular] -> histidine [extracellular] + Na+ [cytosol] + proline [cytosol]
   Genes: SLC7A6
   Evidence: PMID 14770309, 14770310

674. HMR_5881
   citrulline [cytosol] + Na+ [extracellular] + proline [extracellular] -> citrulline [extracellular] + Na+ [cytosol] + proline [cytosol]
   Genes: SLC7A6
   Evidence: PMID 14770309, 14770310

675. HMR_6373
   H+ [extracellular] + proline [extracellular] -> H+ [cytosol] + proline [cytosol]
   Genes: SLC36A1 or SLC36A4
   Evidence: PMID 12748860

676. HMR_5794
   Na+ [extracellular] + threonine [extracellular] + valine [cytosol] -> Na+ [cytosol] + threonine [cytosol] + valine [extracellular]
   Genes: SLC7A6
   Evidence: PMID 14770309, 14770310

677. HMR_5779
   Na+ [extracellular] + threonine [cytosol] + valine [extracellular] -> Na+ [cytosol] + threonine [extracellular] + valine [cytosol]
   Genes: SLC7A6
   Evidence: PMID 14770309, 14770310

678. HMR_5892
   lysine [cytosol] + Na+ [extracellular] + threonine [extracellular] -> lysine [extracellular] + Na+ [cytosol] + threonine [cytosol]
   Genes: SLC7A6
   Evidence: PMID 14770309, 14770310

679. HMR_5893
   arginine [cytosol] + Na+ [extracellular] + threonine [extracellular] -> arginine [extracellular] + Na+ [cytosol] + threonine [cytosol]
   Genes: SLC7A6
   Evidence: PMID 14770309, 14770310

680. HMR_5894
   Na+ [extracellular] + ornithine [cytosol] + threonine [extracellular] -> Na+ [cytosol] + ornithine [extracellular] + threonine [cytosol]
   Genes: SLC7A6
   Evidence: PMID 14770309, 14770310

681. HMR_5895
   histidine [cytosol] + Na+ [extracellular] + threonine [extracellular] -> histidine [extracellular] + Na+ [cytosol] + threonine [cytosol]
   Genes: SLC7A6
   Evidence: PMID 14770309, 14770310

682. HMR_5896
   citrulline [cytosol] + Na+ [extracellular] + threonine [extracellular] -> citrulline [extracellular] + Na+ [cytosol] + threonine [cytosol]
   Genes: SLC7A6
   Evidence: PMID 14770309, 14770310

683. HMR_5089
   valine [cytosol] <-> valine [extracellular]
   Genes: SLC7A5 or SLC36A1 or SLC7A1 or SLC43A1 or SLC7A7 or SLC43A2
   Evidence: PMID 12930836, 16288981, 911815, 10049700, 10574970, 11389679, 11557028, 11564694, 12824232, 14574404

684. HMR_5529
   tryptophan [cytosol] + valine [extracellular] <-> tryptophan [extracellular] + valine [cytosol]
   Genes: SLC7A5 or ABCA1
   Evidence: PMID 14770309, 14770310

685. HMR_5080
   tryptophan [cytosol] <-> tryptophan [extracellular]
   Genes: SLC7A5 or SLC36A1 or SLC7A1 or SLC43A1 or SLC7A7 or SLC43A2
   Evidence: PMID 12930836, 16288981, 911815, 10049700, 10574970, 11389679, 11557028, 11564694, 12824232, 14574404

686. HMR_5524
   tryptophan [cytosol] + tyrosine [extracellular] <-> tryptophan [extracellular] + tyrosine [cytosol]
   Genes: SLC7A5
   Evidence: PMID 14770309, 14770310

687. HMR_5668
   Na+ [extracellular] + tryptophan [extracellular] + tyrosine [cytosol] -> Na+ [cytosol] + tryptophan [cytosol] + tyrosine [extracellular]
   Genes: SLC7A6 or SLC7A5
   Evidence: PMID 14770309, 14770310

688. HMR_5697
   Na+ [extracellular] + tryptophan [cytosol] + tyrosine [extracellular] -> Na+ [cytosol] + tryptophan [extracellular] + tyrosine [cytosol]
   Genes: SLC7A6
   Evidence: PMID 14770309, 14770310

689. HMR_5673
   Na+ [extracellular] + tryptophan [extracellular] + valine [cytosol] -> Na+ [cytosol] + tryptophan [cytosol] + valine [extracellular]
   Genes: SLC7A6 or SLC7A5
   Evidence: PMID 14770309, 14770310

690. HMR_5772
   Na+ [extracellular] + tryptophan [cytosol] + valine [extracellular] -> Na+ [cytosol] + tryptophan [extracellular] + valine [cytosol]
   Genes: SLC7A6
   Evidence: PMID 14770309, 14770310

691. HMR_5852
   lysine [cytosol] + Na+ [extracellular] + tryptophan [extracellular] -> lysine [extracellular] + Na+ [cytosol] + tryptophan [cytosol]
   Genes: SLC7A6
   Evidence: PMID 14770309, 14770310

692. Transport of 3-Hydroxy-L-Kynurenine
   tryptophan [cytosol] + 3-hydroxy-L-kynurenine [extracellular] <-> 3-hydroxy-L-kynurenine [cytosol] + tryptophan [extracellular]
   Genes: SLC7A5

693. HMR_5853
   arginine [cytosol] + Na+ [extracellular] + tryptophan [extracellular] -> arginine [extracellular] + Na+ [cytosol] + tryptophan [cytosol]
   Genes: SLC7A6
   Evidence: PMID 14770309, 14770310

694. HMR_5854
   Na+ [extracellular] + ornithine [cytosol] + tryptophan [extracellular] -> Na+ [cytosol] + ornithine [extracellular] + tryptophan [cytosol]
   Genes: SLC7A6
   Evidence: PMID 14770309, 14770310

695. HMR_5855
   histidine [cytosol] + Na+ [extracellular] + tryptophan [extracellular] -> histidine [extracellular] + Na+ [cytosol] + tryptophan [cytosol]
   Genes: SLC7A6
   Evidence: PMID 14770309, 14770310

696. HMR_5856
   citrulline [cytosol] + Na+ [extracellular] + tryptophan [extracellular] -> citrulline [extracellular] + Na+ [cytosol] + tryptophan [cytosol]
   Genes: SLC7A6
   Evidence: PMID 14770309, 14770310

697. HMR_5546
   tyrosine [cytosol] + valine [extracellular] <-> tyrosine [extracellular] + valine [cytosol]
   Genes: SLC7A5
   Evidence: PMID 14770309, 14770310

698. HMR_5074
   tyrosine [cytosol] <-> tyrosine [extracellular]
   Genes: SLC7A5 or SLC36A1 or SLC7A1 or SLC43A1 or SLC7A7 or SLC43A2
   Evidence: PMID 12930836, 16288981, 911815, 10049700, 10574970, 11389679, 11557028, 11564694, 12824232, 14574404

699. HMR_5703
   Na+ [extracellular] + tyrosine [extracellular] + valine [cytosol] -> Na+ [cytosol] + tyrosine [cytosol] + valine [extracellular]
   Genes: SLC7A6
   Evidence: PMID 14770309, 14770310

700. HMR_5774
   Na+ [extracellular] + tyrosine [cytosol] + valine [extracellular] -> Na+ [cytosol] + tyrosine [extracellular] + valine [cytosol]
   Genes: SLC7A6
   Evidence: PMID 14770309, 14770310

701. HMR_5862
   lysine [cytosol] + Na+ [extracellular] + tyrosine [extracellular] -> lysine [extracellular] + Na+ [cytosol] + tyrosine [cytosol]
   Genes: SLC7A6
   Evidence: PMID 14770309, 14770310

702. HMR_5863
   arginine [cytosol] + Na+ [extracellular] + tyrosine [extracellular] -> arginine [extracellular] + Na+ [cytosol] + tyrosine [cytosol]
   Genes: SLC7A6
   Evidence: PMID 14770309, 14770310

703. HMR_5864
   Na+ [extracellular] + ornithine [cytosol] + tyrosine [extracellular] -> Na+ [cytosol] + ornithine [extracellular] + tyrosine [cytosol]
   Genes: SLC7A6
   Evidence: PMID 14770309, 14770310

704. HMR_5865
   histidine [cytosol] + Na+ [extracellular] + tyrosine [extracellular] -> histidine [extracellular] + Na+ [cytosol] + tyrosine [cytosol]
   Genes: SLC7A6
   Evidence: PMID 14770309, 14770310

705. HMR_5866
   citrulline [cytosol] + Na+ [extracellular] + tyrosine [extracellular] -> citrulline [extracellular] + Na+ [cytosol] + tyrosine [cytosol]
   Genes: SLC7A6
   Evidence: PMID 14770309, 14770310

706. HMR_5887
   lysine [cytosol] + Na+ [extracellular] + valine [extracellular] -> lysine [extracellular] + Na+ [cytosol] + valine [cytosol]
   Genes: SLC7A6
   Evidence: PMID 14770309, 14770310

707. HMR_5888
   arginine [cytosol] + Na+ [extracellular] + valine [extracellular] -> arginine [extracellular] + Na+ [cytosol] + valine [cytosol]
   Genes: SLC7A6
   Evidence: PMID 14770309, 14770310

708. HMR_5889
   Na+ [extracellular] + ornithine [cytosol] + valine [extracellular] -> Na+ [cytosol] + ornithine [extracellular] + valine [cytosol]
   Genes: SLC7A6
   Evidence: PMID 14770309, 14770310

709. HMR_5890
   histidine [cytosol] + Na+ [extracellular] + valine [extracellular] -> histidine [extracellular] + Na+ [cytosol] + valine [cytosol]
   Genes: SLC7A6
   Evidence: PMID 14770309, 14770310

710. HMR_5891
   citrulline [cytosol] + Na+ [extracellular] + valine [extracellular] -> citrulline [extracellular] + Na+ [cytosol] + valine [cytosol]
   Genes: SLC7A6
   Evidence: PMID 14770309, 14770310

711. HMR_9598
   chloride [extracellular] + 2 Na+ [extracellular] + valine [extracellular] -> chloride [cytosol] + 2 Na+ [cytosol] + valine [cytosol]
   Genes: SLC6A9

712. HMR_5857
   lysine [cytosol] + Na+ [extracellular] + phenylalanine [extracellular] -> lysine [extracellular] + Na+ [cytosol] + phenylalanine [cytosol]
   Genes: SLC7A6
   Evidence: PMID 14770309, 14770310

713. HMR_5858
   arginine [cytosol] + Na+ [extracellular] + phenylalanine [extracellular] -> arginine [extracellular] + Na+ [cytosol] + phenylalanine [cytosol]
   Genes: SLC7A6
   Evidence: PMID 14770309, 14770310

714. HMR_5859
   Na+ [extracellular] + ornithine [cytosol] + phenylalanine [extracellular] -> Na+ [cytosol] + ornithine [extracellular] + phenylalanine [cytosol]
   Genes: SLC7A6
   Evidence: PMID 14770309, 14770310

715. HMR_5860
   histidine [cytosol] + Na+ [extracellular] + phenylalanine [extracellular] -> histidine [extracellular] + Na+ [cytosol] + phenylalanine [cytosol]
   Genes: SLC7A6
   Evidence: PMID 14770309, 14770310

716. HMR_5861
   citrulline [cytosol] + Na+ [extracellular] + phenylalanine [extracellular] -> citrulline [extracellular] + Na+ [cytosol] + phenylalanine [cytosol]
   Genes: SLC7A6
   Evidence: PMID 14770309, 14770310

717. Transport of Phenylalanine by Y+Lat1 Or Y+Lat2 with Symport of H
   arginine [cytosol] + H+ [extracellular] + phenylalanine [extracellular] -> arginine [extracellular] + H+ [cytosol] + phenylalanine [cytosol]
   Genes: (SLC7A6 and SLC3A2) or (SLC7A7 and SLC3A2)
   Evidence: PMID 11546643, 18195088

718. HMR_5843
   arginine [cytosol] + Na+ [extracellular] + serine [extracellular] -> arginine [extracellular] + Na+ [cytosol] + serine [cytosol]
   Genes: SLC7A6
   Evidence: PMID 14770309, 14770310

719. HMR_5844
   Na+ [extracellular] + ornithine [cytosol] + serine [extracellular] -> Na+ [cytosol] + ornithine [extracellular] + serine [cytosol]
   Genes: SLC7A6
   Evidence: PMID 14770309, 14770310

720. HMR_5846
   citrulline [cytosol] + Na+ [extracellular] + serine [extracellular] -> citrulline [extracellular] + Na+ [cytosol] + serine [cytosol]
   Genes: SLC7A6
   Evidence: PMID 14770309, 14770310

721. HMR_6374
   H+ [extracellular] + serine [extracellular] -> H+ [cytosol] + serine [cytosol]
   Genes: SLC36A1 or SLC36A4
   Evidence: PMID 12748860

722. HMR_6375
   Na+ [extracellular] + serine [extracellular] -> Na+ [cytosol] + serine [cytosol]
   Genes: SLC38A1 or SLC38A2
   Evidence: PMID 12845534, 10823827, 11452978, 15632147

723. HMR_6381
   H+ [cytosol] + Na+ [extracellular] + serine [extracellular] -> H+ [extracellular] + Na+ [cytosol] + serine [cytosol]
   Genes: SLC38A5 or SLC38A1 or SLC38A2
   Evidence: PMID 12845534

724. HMR_8735
   H+ [cytosol] + 2 Na+ [extracellular] + serine [extracellular] -> H+ [extracellular] + 2 Na+ [cytosol] + serine [cytosol]
   Genes: SLC38A5

725. HMR_9600
   chloride [extracellular] + 2 Na+ [extracellular] + serine [extracellular] -> chloride [cytosol] + 2 Na+ [cytosol] + serine [cytosol]
   Genes: SLC6A9

726. HMR_5870
   cysteine [extracellular] + histidine [cytosol] + Na+ [extracellular] -> cysteine [cytosol] + histidine [extracellular] + Na+ [cytosol]
   Genes: SLC7A6
   Evidence: PMID 14770309, 14770310

727. HMR_5885
   asparagine [extracellular] + histidine [cytosol] + Na+ [extracellular] -> asparagine [cytosol] + histidine [extracellular] + Na+ [cytosol]
   Genes: SLC7A6
   Evidence: PMID 14770309, 14770310

728. HMR_5900
   histidine [cytosol] + homoserine [extracellular] + Na+ [extracellular] -> histidine [extracellular] + homoserine [cytosol] + Na+ [cytosol]
   Genes: SLC7A6
   Evidence: PMID 14770309, 14770310

729. HMR_5905
   histidine [cytosol] + isoleucine [extracellular] + Na+ [extracellular] -> histidine [extracellular] + isoleucine [cytosol] + Na+ [cytosol]
   Genes: SLC7A6
   Evidence: PMID 14770309, 14770310

730. HMR_6313
   H+ [cytosol] + histidine [cytosol] + ornithine [mitochondria] -> H+ [mitochondria] + histidine [mitochondria] + ornithine [cytosol]
   Genes: SLC25A15
   Evidence: PMID 14598172

731. HMR_6314
   histidine [mitochondria] + ornithine [cytosol] + H+ [inner mitochondria] -> H+ [mitochondria] + histidine [cytosol] + ornithine [mitochondria]
   Genes: SLC25A15
   Evidence: PMID 14598172

732. HMR_5105
   H+ [cytosol] + ornithine [mitochondria] -> H+ [mitochondria] + ornithine [cytosol]
   Genes: SLC25A15
   Evidence: PMID 14598172, 8132483

733. HMR_5834
   alanine [extracellular] + Na+ [extracellular] + ornithine [cytosol] -> alanine [cytosol] + Na+ [cytosol] + ornithine [extracellular]
   Genes: SLC7A6
   Evidence: PMID 14770309, 14770310

734. HMR_5839
   glutamine [extracellular] + Na+ [extracellular] + ornithine [cytosol] -> glutamine [cytosol] + Na+ [cytosol] + ornithine [extracellular]
   Genes: SLC7A6
   Evidence: PMID 14770309, 14770310

735. HMR_5884
   asparagine [extracellular] + Na+ [extracellular] + ornithine [cytosol] -> asparagine [cytosol] + Na+ [cytosol] + ornithine [extracellular]
   Genes: SLC7A6
   Evidence: PMID 14770309, 14770310

736. HMR_5899
   homoserine [extracellular] + Na+ [extracellular] + ornithine [cytosol] -> homoserine [cytosol] + Na+ [cytosol] + ornithine [extracellular]
   Genes: SLC7A6
   Evidence: PMID 14770309, 14770310

737. HMR_5904
   isoleucine [extracellular] + Na+ [extracellular] + ornithine [cytosol] -> isoleucine [cytosol] + Na+ [cytosol] + ornithine [extracellular]
   Genes: SLC7A6
   Evidence: PMID 14770309, 14770310

738. HMR_6301
   lysine [mitochondria] + ornithine [cytosol] + H+ [inner mitochondria] -> H+ [mitochondria] + lysine [cytosol] + ornithine [mitochondria]
   Genes: SLC25A15
   Evidence: PMID 14598172

739. HMR_5897
   homoserine [extracellular] + lysine [cytosol] + Na+ [extracellular] -> homoserine [cytosol] + lysine [extracellular] + Na+ [cytosol]
   Genes: SLC7A6
   Evidence: PMID 14770309, 14770310

740. HMR_6302
   lysine [cytosol] + ornithine [mitochondria] + H+ [inner mitochondria] -> H+ [mitochondria] + lysine [mitochondria] + ornithine [cytosol]
   Genes: SLC25A15
   Evidence: PMID 14598172

741. HMR_6321
   H+ [cytosol] + lysine [mitochondria] -> H+ [mitochondria] + lysine [cytosol]
   Genes: SLC25A15
   Evidence: PMID 14598172, 8132483

742. HMR_6307
   arginine [mitochondria] + ornithine [cytosol] + H+ [inner mitochondria] -> arginine [cytosol] + H+ [mitochondria] + ornithine [mitochondria]
   Genes: SLC25A15
   Evidence: PMID 14598172

743. HMR_5883
   arginine [cytosol] + asparagine [extracellular] + Na+ [extracellular] -> arginine [extracellular] + asparagine [cytosol] + Na+ [cytosol]
   Genes: SLC7A6
   Evidence: PMID 14770309, 14770310

744. HMR_5898
   arginine [cytosol] + homoserine [extracellular] + Na+ [extracellular] -> arginine [extracellular] + homoserine [cytosol] + Na+ [cytosol]
   Genes: SLC7A6
   Evidence: PMID 14770309, 14770310

745. HMR_5903
   arginine [cytosol] + isoleucine [extracellular] + Na+ [extracellular] -> arginine [extracellular] + isoleucine [cytosol] + Na+ [cytosol]
   Genes: SLC7A6
   Evidence: PMID 14770309, 14770310

746. HMR_6308
   arginine [cytosol] + ornithine [mitochondria] + H+ [inner mitochondria] -> arginine [mitochondria] + H+ [mitochondria] + ornithine [cytosol]
   Genes: SLC25A15
   Evidence: PMID 14598172

747. HMR_6324
   arginine [mitochondria] + H+ [cytosol] -> arginine [cytosol] + H+ [mitochondria]
   Genes: SLC25A15
   Evidence: PMID 14598172, 8132483

748. HMR_6323
   arginine [cytosol] + H+ [inner mitochondria] -> arginine [mitochondria] + H+ [mitochondria]
   Genes: SLC25A15
   Evidence: PMID 14598172, 18406340

749. Arginine Mitochondrial Transport via Ornithine Carrier, EC 4.3.2.1
   arginine [cytosol] + H+ [mitochondria] <-> arginine [mitochondria] + H+ [cytosol]
   Genes: SLC25A15
   Evidence: PMID 14598172

750. Transport of Alanine by Y+Lat1 Or Y+Lat2 with Symporter of H
   alanine [extracellular] + arginine [cytosol] + H+ [extracellular] -> alanine [cytosol] + arginine [extracellular] + H+ [cytosol]
   Genes: (SLC7A6 and SLC3A2) or (SLC7A7 and SLC3A2)
   Evidence: PMID 11546643, 18195088

Subsystem: Transport reactions